D-Amino acid metabolism - Chlamydia pneumoniae AR39
KEGG pathway cpa00470
Organism: Chlamydia pneumoniae AR39 (Prokaryotes > Bacteria > Chlamydiota > Chlamydia)
Genes are placed on KEGG's reference pathway by orthology. The organism may not use every step.
Class: Metabolism > Metabolism of other amino acids

[Reactions]
D-Alanine => D-Alanyl-D-alanine. ATP + 2 D-Alanine <=> ADP + Orthophosphate + D-Alanyl-D-alanine (R01150, EC 6.3.2.4). Catalysed by D-alanine-D-alanine ligase: CP_0961.
D-Glutamate => UDP-N-acetylmuramoyl-L-alanyl-D-glutamate. ATP + UDP-N-acetylmuramoyl-L-alanine + D-Glutamate <=> ADP + Orthophosphate + UDP-N-acetylmuramoyl-L-alanyl-D-glutamate (R02783, EC 6.3.2.9). Catalysed by UDP-N-acetylmuramoylalanine--D-glutamate ligase: CP_0965.
LL-2,6-Diaminoheptanedioate <=> meso-2,6-Diaminoheptanedioate (R02735, EC 5.1.1.7). Catalysed by diaminopimelate epimerase: CP_0234.
